TCA cycle in an organism or community that the file does not name
Subsystem of SRR9206319.asm1 (Gibbons-Lab/2021_microbiome_course_data), a genome-scale metabolic model of an organism or community that the file does not name. It holds 4 reactions and 9 genes.
The model file names no subsystems; reactions are grouped by the subsystem or pathway that their identifiers have in BiGG, VMH, KEGG or MetaCyc, so a group may be only a fragment of its pathway.

reaction | equation | compartment | EC | gene rule | PMID
FRD5 | Fumarate + Menaquinol 6 => Menaquinone 6 + Succinate | cytosol | 1.3.99.1 | - | -
OOR3r: 2-oxoglutarate synthase (rev) | 2-Oxoglutarate + Coenzyme A + Oxidized ferredoxin => H+ + CO2 + Reduced ferredoxin + Succinyl-CoA | cytosol | 1.2.7.3 | k141_575_7 and k141_575_8 | -
PC: Pyruvate carboxylase | ATP + Bicarbonate + Pyruvate => ADP + H+ + Oxaloacetate + Phosphate | cytosol | 6.4.1.1 | k141_351_21 or k141_353_41 or k141_404_41 or k141_404_42 or (k141_351_21 and k141_404_42) | -
PDHcr: Pyruvate dehydrogenase (dihydrolipoamide dehydrogenase) reversible | Dihydrolipoamide + Nicotinamide adenine dinucleotide => H+ + Lipoamide + Nicotinamide adenine dinucleotide - reduced | cytosol | 1.8.1.4 | k141_24_16 or k141_407_98 or k141_579_31 | -

Genes: k141_575_7, k141_575_8, k141_351_21, k141_353_41, k141_404_41, k141_404_42, k141_24_16, k141_407_98, k141_579_31